# Degradation of aromatic compounds - Marichromatium purpuratum
KEGG pathway mpur01220
Organism: Marichromatium purpuratum (Prokaryotes > Bacteria > other Gammaproteobacteria > Marichromatium)
Derived from the reference map by orthology, which does not show that the pathway is active here.
Only part of this genome's gene assignments is listed here.
Class: Pathway map

Microorganisms are known to be capable of degrading diverse chemical substances including man-made chemicals in the environment that are mostly aromatic compounds. This diagram illustrates combination patterns of reaction modules for biodegradation of aromatic compounds, consisting of three main types of ring dihydroxylation modules, followed by meta- or ortho-cleavage modules, together with an optional preprocessing module for converting methyl group to carboxyl group on the aromatic ring.

Reactions:
2-Hydroxymuconate <=> gamma-Oxalocrotonate (R03966, EC 5.3.2.6). Catalysed by 4-oxalocrotonate tautomerase: MARPU_09775.
4-Hydroxy-2-oxopentanoate => Pyruvate + Acetaldehyde. Acetaldehyde + Pyruvate <=> 4-Hydroxy-2-oxopentanoate (R00750, EC 4.1.3.39). Catalysed by 4-hydroxy 2-oxovalerate aldolase: MARPU_12420.
2-Hydroxy-5-methyl-cis,cis-muconate <=> 2-Oxo-5-methyl-cis-muconate (R05389, EC 5.3.2.6). Catalysed by 4-oxalocrotonate tautomerase: MARPU_09775.
Phenol => 4-Hydroxybenzoate. 4-Hydroxybenzoate <=> Phenol + CO2 (R01238, EC 4.1.1.61). Catalysed by flavin prenyltransferase: MARPU_12615.
